# De Novo Triacylglycerol Biosynthesis TG(20:1(11Z)/18:1(11Z)/22:5(4Z,7Z,10Z,13Z,16Z)) (PW173359)

Organism: Rattus norvegicus
Category: Metabolic
Propagated by homology from PW023593

## Summary
A triglyceride (TG, triacylglycerol, TAG, or triacylglyceride) is an ester derived from glycerol and three fatty acids. Triglycerides are the main constituents of body fat in humans and other animals, as well as vegetable fat. They are also present in the blood to enable the bidirectional transference of adipose fat and blood glucose from the liver, and are a major component of human skin oils. (Wikipedia) De novo biosynthesis of triglycerides is also known as the phosphatidic acid pathway, and it is mainly associated with the liver and adipose tissue. All membrane-localized enzymes are coloured dark green in the image. First, dihydroxyacetone phosphate (or glycerone phosphate) from glycolysis is used by the cytosolic enzyme glycerol-3-phosphate dehydrogenase [NAD(+)] to synthesize sn-glycerol 3-phosphate. Second, the mitochondrial outer membrane enzyme glycerol-3-phosphate acyltransferase esterifies an acyl-group to the sn-1 position of sn-glycerol 3-phosphate to form 1-acyl-sn-glycerol 3-phosphate (lysophosphatidic acid or LPA). The next three steps are localized to the endoplasmic reticulum membrane. The enzyme 1-acyl-sn-glycerol-3-phosphate acyltransferase converts LPA into phosphatidic acid (1,2-diacyl-sn-glycerol 3-phosphate) by esterifying an acyl-group to the sn-2 position of the glycerol backbone. Next, magnesium-dependent phosphatidate phosphatase catalyzes the conversion of phosphatidic acid into diacylglycerol. Last, the enzyme diacylglycerol O-acyltransferase synthesizes triacylglycerol from diacylglycerol and a fatty acyl-CoA.

## Reactions among these elements
1. Dihydroxyacetone phosphate + NADH => Glycerol 3-phosphate + NAD; enzyme: Glycerol-3-phosphate dehydrogenase [NAD(+)], cytoplasmic
2. Gondoyl-CoA + Glycerol 3-phosphate => Coenzyme A + LysoPA(20:1(11Z)/0:0); enzyme: Glycerol-3-phosphate acyltransferase (Gpat2)
3. LysoPA(20:1(11Z)/0:0) + cis-Vaccenoyl-CoA => Coenzyme A + PA(20:1(11Z)/18:1(11Z)); enzyme: 1-Acyl-sn-glycerol-3-phosphate acyltransferase
4. PA(20:1(11Z)/18:1(11Z)) + Water => DG(20:1(11Z)/18:1(11Z)/0:0) + Phosphate; enzyme: Phosphatidate phosphatase
5. DG(20:1(11Z)/18:1(11Z)/0:0) + Osbondoyl-CoA => TG(20:1(11Z)/18:1(11Z)/22:5(4Z,7Z,10Z,13Z,16Z)) + Coenzyme A; enzyme: Diacylglycerol O-acyltransferase

## Proteins
Glycerol-3-phosphate dehydrogenase [NAD(+)], cytoplasmic (Gpd1, Q5I0F4)

## Metabolites
cis-Vaccenoyl-CoA; Coenzyme A; DG(20:1(11Z)/18:1(11Z)/0:0); Dihydroxyacetone phosphate; Glycerol 3-phosphate; Gondoyl-CoA; Hydrogen Ion; LysoPA(20:1(11Z)/0:0); NAD; NADH; Osbondoyl-CoA; PA(20:1(11Z)/18:1(11Z)); Phosphate; TG(20:1(11Z)/18:1(11Z)/22:5(4Z,7Z,10Z,13Z,16Z)); Water